One subsystem of AGORA2 Cutibacterium acnes HL038PA1, a genome-scale metabolic model of Cutibacterium acnes HL038PA1, version 2.01: 21 reactions and 27 genes.

reaction | equation | compartment | EC | gene rule | PMID
aldehyde dehydrogenase (aminoacetaldehyde, nad[c]) | Aminoacetaldehyde + H2O + NAD+ <=> Glycine + 2 H+ + NADH | cytosol | 1.2.1.3 | WP_002516030.1 | -
(R)-Acetoin racemase | (R)-Acetoin <=> (S)-Acetoin | cytosol | - | WP_002516775.1 or HMPREF9583_RS03020 | -
2-Oxogluterate synthase | CO2 + NADH + Succinyl-CoA => 2-Oxoglutarate + CoA + NAD+ | cytosol | 1.2.4.2, 1.8.1.4, 2.3.1.61 | HMPREF9583_RS02710 or HMPREF9583_RS02710 | -
alcohol dehydrogenase (glycerol) | D-Glyceraldehyde + H+ + NADH <=> Glycerol + NAD+ | cytosol | 1.1.1.1 | HMPREF9583_RS08010 or HMPREF9583_RS01320 or WP_002520445.1 or WP_002520084.1 or HMPREF9583_RS03635 or HMPREF9583_RS10625 | -
Dihydroxyacetone phosphotransferase | glycerone + Phosphoenolpyruvate => Dihydroxyacetone phosphate + Pyruvate | cytosol | 2.7.1.121 | HMPREF9583_RS11080 or HMPREF9583_RS11080 or HMPREF9583_RS11075 or HMPREF9583_RS11070 | -
D-Lactate Dehydrogenase | D-lactate + NAD+ <=> H+ + NADH + Pyruvate | cytosol | 1.1.1.28 | HMPREF9583_RS10615 or HMPREF9583_RS10615 | -
pyruvate formate lyase | CoA + Pyruvate => Acetyl-CoA + Formate | cytosol | 2.3.1.54 | - | -
acetaldehyde dehydrogenase (acetylating) | Acetaldehyde + CoA + NAD+ <=> Acetyl-CoA + H+ + NADH | cytosol | 1.2.1.10 | - | -
Acetyl-CoA:carbon-dioxide ligase (ADP-forming) | Acetyl-CoA + Carboxybiotin-carboxyl-carrier protein => Holocarboxylase (biotin covalent bound to Lys residue of apoC) + Malonyl-CoA | cytosol | 6.4.1.2 | HMPREF9583_RS11345 and HMPREF9583_RS11345 | -
Pyruvate-flavodoxin oxidoreductase (EC 1.2.7.-) | Acetyl-CoA + CO2 + Reduced ferredoxin <=> CoA + Oxidized ferredoxin + H+ + Pyruvate | cytosol | 1.2.7.1 | HMPREF9583_RS08840 | -
pyruvate oxidase | H2O + Pyruvate + Ubiquinone-8 => Acetate + CO2 + Ubiquinol-8 | cytosol | 1.2.2.2 | HMPREF9583_RS00355 | -
acetate kinase | Acetate + ATP <=> Acetyl phosphate + ADP | cytosol | 2.7.2.1 | - | -
phosphotransacetylase | Acetyl-CoA + phosphate <=> Acetyl phosphate + CoA | cytosol | 2.3.1.8 | - | -
Pyrophosphate:acetate phosphotransferase | Acetate + Diphosphate => Acetyl phosphate + phosphate | cytosol | - | HMPREF9583_RS05950 or WP_002515151.1 | -
pyruvate oxidase | H+ + O2 + phosphate + Pyruvate => Acetyl phosphate + CO2 + Hydrogen peroxide | cytosol | 1.2.3.3 | WP_002516994.1 | -
D-Lactate dehydrogenase irreversible | 2 Ferricytochrome c + D-lactate => 2 Ferrocytochrome C + 2 H+ + Pyruvate | cytosol | 1.1.2.4, 1.1.2.5 | HMPREF9583_RS10615 | -
S lactate acetaldehyde lyase formate forming | L-lactate => Acetaldehyde + Formate | cytosol | - | HMPREF9583_RS02935 or WP_002520053.1 or HMPREF9583_RS01370 | -
D-lactate dehydrogenase | D-lactate + Ubiquinone-8 => Pyruvate + Ubiquinol-8 | cytosol | 1.1.2.4 | HMPREF9583_RS10615 | -
L-Lactate dehydrogenase, irreversible | 2 Ferricytochrome c + L-lactate => 2 Ferrocytochrome C + 2 H+ + Pyruvate | cytosol | - | HMPREF9583_RS07960 or HMPREF9583_RS11100 or HMPREF9583_RS04560 or WP_002515491.1 | -
L-Lactate dehydrogenase (ubiquinone) | L-lactate + Ubiquinone-8 => Pyruvate + Ubiquinol-8 | cytosol | 1.1.2.3 | WP_002515491.1 or HMPREF9583_RS04560 or HMPREF9583_RS07960 or HMPREF9583_RS11100 | -
L-Lactate dehydrogenase (menaquinone) | L-lactate + Menaquinone 8 => Menaquinol 8 + Pyruvate | cytosol | 1.1.2.3 | HMPREF9583_RS11100 or HMPREF9583_RS07960 or HMPREF9583_RS04560 or WP_002515491.1 | -

Subsystem: Pyruvate metabolism